No description (dengxiao01/model_contorl), a genome-scale metabolic model of Mycolicibacterium smegmatis MC2 155: subsystems with one or two reactions
The model file names no subsystems; reactions are grouped by the subsystem or pathway that their identifiers have in BiGG, VMH, KEGG or MetaCyc, so a group may be only a fragment of its pathway.

Glutamate metabolism;Nitrogen metabolism
1. mnxr100024, EC 6.3.1.2
   H(+) + L-glutamine + ADP + phosphate <=> ATP + NH4(+) + L-glutamate  (generic compartment 1)
   Genes: glnA;glnA2;MSMEG_4294;MSMEI_4193 or glnA;glnA1;MSMEG_4290;MSMEI_4189

Glutamate metabolism
1. mnxr100030, EC 1.4.1.13, 1.4.1.14, 1.4.7.1, 2.4.2.14, 3.5.1.2, 3.5.1.38, 4.3.3.6, 6.3.4.2, 6.3.5.2, 6.3.5.4, 6.3.5.5, 6.3.5.7
   L-glutamine + H2O <=> NH4(+) + L-glutamate  (generic compartment 1)
   Genes: pdxT;MSMEG_2939;MSMEI_2865

Glutamate metabolism;Glutathione metabolism
1. mnxr100074, EC 6.3.2.2
   H(+) + ADP + L-gamma-glutamyl-L-cysteine + phosphate <=> ATP + L-cysteine + L-glutamate  (generic compartment 1)
   Genes: egtA;MSMEG_6250;MSMEI_6089 or MSMEG_0836;MSMEI_0817 or MSMEG_3326;MSMEI_3241 or MSMEG_5590;MSMEI_5440

Nitrogen metabolism
1. mnxr100482, EC 4.2.1.1
   CO2 + H2O <=> H(+) + hydrogencarbonate  (generic compartment 1)
   Genes: cynT;MSMEG_6082;MSMEI_5922

Citric Acid Cycle
1. mnxr102243, EC 4.1.1.71
   CO2 + succinate semialdehyde <=> H(+) + 2-oxoglutarate  (generic compartment 1)
   Genes: kgd;sucA;MSMEG_5049;MSMEI_4922

Tetrahydrobiopterin
1. mnxr104802, EC 4.2.1.96
   (4aS,6R)-4a-hydroxy-L-erythro-5,6,7,8-tetrahydrobiopterin <=> (6R)-L-erythro-6,7-dihydrobiopterin + H2O  (generic compartment 1)
   Genes: MSMEG_5150;MSMEI_5017

UREA CYCLE
1. mnxr105153, EC 3.5.1.5
   urea + 2 H(+) + H2O <=> CO2 + 2 NH4(+)  (generic compartment 1)
   Genes: ureC;MSMEG_3625;MSMEI_3540 or ureA;MSMEG_3627;MSMEI_3542

Benzoate degradation
1. mnxr106336, EC 4.1.3.17
   (R)-4-hydroxy-4-methyl-2-oxoglutarate <=> 2 pyruvate  (generic compartment 1)
   Genes: rraA;MSMEG_6439;MSMEI_6271

Glyoxylate and dicarboxylate metabolism
1. mnxr106547, EC 2.2.1.5
   CO2 + 2-hydroxy-3-oxoadipate <=> H(+) + 2-oxoglutarate + glyoxylate  (generic compartment 1)
   Genes: kgd;sucA;MSMEG_5049;MSMEI_4922

Lysine biosynthesis
1. mnxr108727, EC 1.17.1.8
   NADH + (2S,4S)-4-hydroxy-2,3,4,5-tetrahydrodipicolinate + H(+) <=> (S)-2,3,4,5-tetrahydrodipicolinate + NAD(+) + H2O  (generic compartment 1)
   Genes: dapB;MSMEG_2664;MSMEI_2600

superpathway of mycolate biosynthesis
1. mnxr110932, EC 2.3.1.122
   alpha,alpha-trehalose + alpha,alpha'-trehalose 6,6'-bismycolate <=> 2 alpha,alpha'-trehalose 6-mycolate  (generic compartment 1)
   Genes: fbpB;MSMEG_2078;MSMEI_2033

Pyrimidine metabolism
1. mnxr110979, EC 3.5.4.30
   diphosphate + dUMP + NH4(+) <=> dCTP + 2 H2O  (generic compartment 1)
   Genes: dcd;MSMEG_0678;MSMEI_0661
2. mnxr188918, EC 1.5.1.3, 2.1.1.148, 2.1.1.45
   (6R)-5,10-methylene-5,6,7,8-tetrahydrofolate + H(+) + dUMP + NADPH <=> (6S)-5,6,7,8-tetrahydrofolate + dTMP + NADP(+)  (generic compartment 1)
   Genes: thyX;MSMEG_2683;MSMEI_2618

Terpenoid backbone biosynthesis
1. mnxr112681, EC 2.5.1.86
   7 diphosphate + (2Z,6Z,10Z,14Z,18Z,22Z,26Z,30Z,34E)-decaprenyl diphosphate <=> 7 isopentenyl diphosphate + (2Z,6E)-farnesyl diphosphate  (generic compartment 1)
   Genes: uppS;MSMEG_4490;MSMEI_4379
2. mnxr112069, EC 2.5.1.68
   (2E)-geranyl diphosphate + isopentenyl diphosphate <=> diphosphate + (2Z,6E)-farnesyl diphosphate  (generic compartment 1)
   Genes: uppS;MSMEG_5256;MSMEI_5118

Pentose phosphate pathway
1. mnxr112107, EC 2.2.1.2
   beta-D-fructose 6-phosphate + D-erythrose 4-phosphate <=> D-sedoheptulose 7-phosphate + D-glyceraldehyde 3-phosphate  (generic compartment 1)
   Genes: tal;MSMEG_3102;MSMEI_3024
2. mnxr192434, EC 1.1.1.363, 1.1.1.47, 1.1.1.49
   6-phospho-D-glucono-1,5-lactone + H(+) + NADPH <=> D-glucose 6-phosphate + NADP(+)  (generic compartment 1)
   Genes: zwf;MSMEG_0314;MSMEI_0307

mycothiol biosynthesis
1. mnxr113049, EC 2.4.1.250
   UDP + H(+) + 1D-myo-inositol 2-acetamido-2-deoxy-alpha-D-glucopyranoside 3-phosphate <=> UDP-N-acetyl-alpha-D-glucosamine + 1D-myo-inositol 3-phosphate  (generic compartment 1)
   Genes: mshA;MSMEG_0933;MSMEI_0910

Propanoate metabolism
1. mnxr114022, EC 1.14.13.227
   NADH + H(+) + O2 + propane <=> propan-2-ol + NAD(+) + H2O  (generic compartment 1)
   Genes: mimA;MSMEG_1971;MSMEI_1927 or mimC;MSMEG_1973;MSMEI_1929

Thiamine metabolism
1. mnxr114031, EC 2.5.1.3
   4-amino-2-methyl-5-(diphosphooxymethyl)pyrimidine + 2 H(+) + 2-(2-carboxy-4-methylthiazol-5-yl)ethyl phosphate <=> diphosphate + CO2 + thiamine phosphate  (generic compartment 1)
   Genes: thiE;MSMEG_0789;MSMEI_0774
2. mnxr153417, EC 2.2.1.7
   CO2 + 1-deoxy-D-xylulose 5-phosphate <=> H(+) + pyruvate + D-glyceraldehyde 3-phosphate  (generic compartment 1)
   Genes: dxs;MSMEG_2776;MSMEI_2707

ergothioneine biosynthesis I (bacteria)
1. mnxr114325, EC 3.5.1.118
   S-(hercyn-2-yl)-L-cysteine S-oxide + L-glutamate <=> L-gamma-glutamyl-hercynylcysteine S-oxide + H2O  (generic compartment 1)
   Genes: egtC;MSMEG_6248;MSMEI_6087
2. mnxr114317, EC 1.14.99.50, 1.14.99.51
   L-gamma-glutamyl-hercynylcysteine S-oxide + H2O <=> hercynine + O2 + L-gamma-glutamyl-L-cysteine  (generic compartment 1)
   Genes: egtB;MSMEG_6249;MSMEI_6088

thiamine diphosphate biosynthesis I (E. coli)
1. mnxr114610, EC 2.5.1.3
   4-amino-2-methyl-5-(diphosphooxymethyl)pyrimidine + 2 H(+) + 2-[(2R,5Z)-2-carboxy-4-methylthiazol-5(2H)-ylidene]ethyl phosphate <=> diphosphate + CO2 + thiamine phosphate  (generic compartment 1)
   Genes: thiE;MSMEG_0789;MSMEI_0774

glycogen biosynthesis III (from alpha-maltose 1-phosphate)
1. mnxr114824, EC 2.4.1.342
   ADP-alpha-D-glucose + alpha-D-glucose 1-phosphate <=> H(+) + ADP + alpha-maltose 1-phosphate  (generic compartment 1)
   Genes: glgM;glgA;MSMEG_5080;MSMEI_4954
2. mnxr121971, EC 2.4.1.347
   D-glucose 6-phosphate + ADP-alpha-D-glucose <=> H(+) + ADP + alpha,alpha-trehalose 6-phosphate  (generic compartment 1)
   Genes: otsA;MSMEG_5892;MSMEI_5731

Pyruvate metabolism/TCA Reactions
1. mnxr116110, EC 4.1.1.31
   oxaloacetate + phosphate <=> hydrogencarbonate + phosphoenolpyruvate  (generic compartment 1)
   Genes: ppc;MSMEG_3097;MSMEI_3019

glucosylglycerate biosynthesis I
1. mnxr117306, EC 2.4.1.-, 2.4.1.266
   (2R)-2-O-(alpha-D-glucopyranosyl)-3-phospho-glycerate + GDP + H(+) <=> (2R)-3-phosphoglycerate + GDP-alpha-D-glucose  (generic compartment 1)
   Genes: gpgS;MSMEG_5084;MSMEI_4958

mycobacterial sulfolipid biosynthesis
1. mnxr120835, EC 6.2.1.57
   hexadecanoate + H(+) + ATP <=> diphosphate + hexadecanoyl-AMP  (generic compartment 1)
   Genes: mbtM;fadD33;MSMEG_2131;MSMEI_2082

propane degradation II
1. mnxr121004
   NADH + H(+) + acetone + O2 <=> hydroxyacetone + NAD(+) + H2O  (generic compartment 1)
   Genes: mimA;MSMEG_1971;MSMEI_1927 or mimC;MSMEG_1973;MSMEI_1929

erythritol degradation II
1. mnxr121148
   NADH + H(+) + D-erythrulose <=> erythritol + NAD(+)  (generic compartment 1)
   Genes: eltD;MSMEG_3265;MSMEI_3181

chitin biosynthesis
1. mnxr124067, EC 3.2.1.28
   beta-D-glucose + alpha-D-glucose <=> alpha,alpha-trehalose + H2O  (generic compartment 1)
   Genes: MSMEG_4535;MSMEI_4422;MSMEG4528

Streptomycin biosynthesis
1. mnxr133779, EC 2.7.7.24
   dTDP-alpha-D-glucose + diphosphate <=> alpha-D-glucose 1-phosphate + H(+) + dTTP  (generic compartment 1)
   Genes: rmlA;rfbA;MSMEG_0384;MSMEI_0377
2. mnxr189677, EC 1.1.1.18
   NADH + scyllo-inosose + H(+) <=> myo-inositol + NAD(+)  (generic compartment 1)
   Genes: iolG;MSMEG_4666;MSMEI_4547

mannosylglucosylglycerate biosynthesis I
1. mnxr141307, EC 2.4.1.-, 2.4.1.266
   (2R)-2-O-(alpha-D-glucopyranosyl)-3-phospho-glycerate + UDP + H(+) <=> UDP-alpha-D-glucose + (2R)-3-phosphoglycerate  (generic compartment 1)
   Genes: gpgS;MSMEG_5084;MSMEI_4958

ethionamide activation
1. mnxr141371, EC 1.14.13.92
   ethionamide + H(+) + O2 + NADPH <=> ethionamide S-oxide + NADP(+) + H2O  (generic compartment 1)
   Genes: ethA;MSMEG_6440;MSMEI_6272

Glutamate metabolism;Nitrogen metabolism;Arginine and proline metabolism
1. mnxr144972, EC 1.4.1.14, 1.4.1.2, 1.4.1.3, 1.4.1.4
   NADH + H(+) + 2-oxoglutarate + NH4(+) <=> L-glutamate + NAD(+) + H2O  (generic compartment 1)
   Genes: gdh;MSMEG_4699;MSMEI_4582

Starch and sucrose metabolism
1. mnxr145051, EC 2.7.7.27
   ADP-alpha-D-glucose + diphosphate <=> alpha-D-glucose 1-phosphate + H(+) + ATP  (generic compartment 1)
   Genes: glgC;MSMEG_5078;MSMEI_4953
2. mnxr150700, EC 2.7.1.175
   D-maltose + ATP <=> H(+) + ADP + alpha-maltose 1-phosphate  (generic compartment 1)
   Genes: mak;pep2;MSMEG_6514;MSMEI_6342

PHB byosynthesis
1. mnxr145174, EC 1.1.1.157, 1.1.1.36
   acetoacetyl-CoA + H(+) + NADPH <=> (3R)-3-hydroxybutanoyl-CoA + NADP(+)  (generic compartment 1)
   Genes: mabA;fabG;MSMEG_3150;MSMEI_3069

Aminosugar metabolism
1. mnxr145193, EC 2.7.1.1, 2.7.1.2, 2.7.1.8
   alpha-D-glucosamine 6-phosphate + ADP <=> beta-D-glucosamine + ATP  (generic compartment 1)
   Genes: GLCNK_MYCS2

Cysteine and methionine metabolism
1. mnxr145261, EC 2.3.1.31
   acetyl-CoA + L-homoserine <=> CoA + O-acetyl-L-homoserine  (generic compartment 1)
   Genes: metXA;MSMEG_1651;MSMEI_1613

Sulfur metabolism
1. mnxr145288, EC 3.5.1.103
   acetate + 1D-myo-inositol 2-amino-2-deoxy-alpha-D-glucopyranoside <=> 1D-myo-inositol 2-acetamido-2-deoxy-alpha-D-glucopyranoside + H2O  (generic compartment 1)
   Genes: mshB;MSMEG_5129;MSMEI_5001
2. mnxr189740, EC 2.3.1.189
   acetyl-CoA + 1D-myo-inositol 2-(L-cysteinylamino)-2-deoxy-alpha-D-glucopyranoside <=> H(+) + mycothiol + CoA  (generic compartment 1)
   Genes: mshD;MSMEG_5783;MSMEI_5630;MSMEG5754

Valine, leucine, and isoleucine metabolism
1. mnxr145320, EC 1.1.1.86
   (2R,3R)-2,3-dihydroxy-3-methylpentanoate + NADP(+) <=> H(+) + (S)-2-ethyl-2-hydroxy-3-oxobutanoate + NADPH  (generic compartment 1)
   Genes: ilvC;MSMEG_2374;MSMEI_2314
2. mnxr146819, EC 2.2.1.6, 4.1.3.18
   (2S)-2-acetolactate + CO2 <=> H(+) + 2 pyruvate  (generic compartment 1)
   Genes: ilvH;ilvN;MSMEG_2373;MSMEI_2313

factor 420 biosynthesis
1. mnxr145462, EC 2.7.8.28
   GMP + H(+) + dehydro coenzyme F420-0 <=> 7,8-didemethyl-8-hydroxy-5-deazariboflavin + enolpyruvoyl-2-diphospho-5'-guanosine  (generic compartment 1)
   Genes: fbiA;MSMEG_1830;MSMEI_1787
2. mnxr145471, EC 2.7.7.105
   GTP + H(+) + phosphoenolpyruvate <=> diphosphate + enolpyruvoyl-2-diphospho-5'-guanosine  (generic compartment 1)
   Genes: fbiD;MSMEG_2392;MSMEI_2332

Nucleotide Metabolism
1. mnxr145807, EC 3.1.4.1, 3.6.1.8, 3.6.1.9
   diphosphate + H(+) + AMP <=> ATP + H2O  (generic compartment 1)
   Genes: mazG;MSMEG_5422;MSMEI_5273

Membrane Metabolism
1. mnxr146584, EC 2.8.2.37, 2.8.2.8
   adenosine 3',5'-bisphosphate + H(+) + 2-O-sulfo-alpha,alpha-trehalose <=> 3'-phosphoadenylyl sulfate + alpha,alpha-trehalose  (generic compartment 1)
   Genes: stf0;MSMEG_0630;MSMEI_0614

D-Glutamine and D-glutamate metabolism
1. mnxr146663, EC 6.3.2.9
   H(+) + ADP + UDP-N-acetyl-alpha-D-muramoyl-L-alanyl-D-glutamate + phosphate <=> D-glutamate + ATP + UDP-N-acetyl-alpha-D-muramoyl-L-alanine  (generic compartment 1)
   Genes: murD;MSMEG_4229;MSMEI_4129

Pentose and glucuronate interconversions
1. mnxr147408, EC 5.3.1.4
   L-arabinose <=> L-ribulose  (generic compartment 1)
   Genes: araA;MSMEG_1715;MSMEI_1675

trehalose biosynthesis III
1. mnxr147538, EC 2.4.1.36
   GDP + H(+) + alpha,alpha-trehalose 6-phosphate <=> D-glucose 6-phosphate + GDP-alpha-D-glucose  (generic compartment 1)
   Genes: otsA;MSMEG_5892;MSMEI_5731

Ubiquinone and other terpenoid-quinone biosynthesis
1. mnxr148517, EC 4.2.1.113
   2-succinylbenzoate + H2O <=> (1R,6R)-6-hydroxy-2-succinyl-cyclohexa-2,4-diene-1-carboxylate  (generic compartment 1)
   Genes: menC;MSMEG_1103;MSMEI_1070

Amino acid metabolism: Lysine biosynthesis
1. mnxr148597, EC 1.17.1.8
   (2S,4S)-4-hydroxy-2,3,4,5-tetrahydrodipicolinate + H(+) + NADPH <=> (S)-2,3,4,5-tetrahydrodipicolinate + NADP(+) + H2O  (generic compartment 1)
   Genes: dapB;MSMEG_2664;MSMEI_2600

Redox Metabolism
1. mnxr150576, EC 6.3.1.13
   diphosphate + H(+) + AMP + 1D-myo-inositol 2-(L-cysteinylamino)-2-deoxy-alpha-D-glucopyranoside <=> ATP + 1D-myo-inositol 2-amino-2-deoxy-alpha-D-glucopyranoside + L-cysteine  (generic compartment 1)
   Genes: mshC;cysS2;MSMEG_4189;MSMEI_4091

superpathway of adenosylcobalamin salvage from cobinamide I
1. mnxr151023, EC 2.7.8.26
   adenosylcob(III)inamide-GDP + alpha-ribazole 5'-phosphate <=> GMP + H(+) + adenosylcob(III)alamin 5'-phosphate  (generic compartment 1)
   Genes: cobS;MSMEG_4277;MSMEI_4175

Amino sugar and nucleotide sugar metabolism
1. mnxr151354, EC 4.2.1.126
   N-acetyl-beta-D-muramate 6-phosphate + H2O <=> N-acetyl-alpha-D-glucosamine 6-phosphate + (R)-lactate  (generic compartment 1)
   Genes: murQ;MSMEG_0193;MSMEI_0188

Sulfite metabolism
1. mnxr151670, EC 2.8.1.1
   thiocyanate + 2 H(+) + sulfite <=> thiosulfate + hydrogen cyanide  (generic compartment 1)
   Genes: MSMEG_5789;MSMEI_5636

pyridoxal 5'-phosphate biosynthesis II
1. mnxr151980, EC 4.3.3.6
   pyridoxal 5'-phosphate + H(+) + L-glutamate + phosphate + 3 H2O <=> L-glutamine + aldehydo-D-ribose 5-phosphate + D-glyceraldehyde 3-phosphate  (generic compartment 1)
   Genes: pdxS;MSMEG_2937;MSMEI_2863 or pdxT;MSMEG_2939;MSMEI_2865

Nucleotide sugar metabolism
1. mnxr152254, EC 5.1.3.2
   UDP-alpha-D-glucose <=> UDP-alpha-D-galactose  (generic compartment 1)
   Genes: MSMEG_6142;MSMEI_5983

Fatty Acid Degradation
1. mnxr152814, EC 1.3.99.3
   octanoyl-CoA + NAD(+) <=> NADH + (2E)-octenoyl-CoA + H(+)  (generic compartment 1)
   Genes: inhA;MSMEG_3151;MSMEI_3070

Biomass and maintenance functions
1. mnxr153054, EC 2.3.1.193, 2.7.1.1, 2.7.1.2, 2.7.11.24, 3.1.3.1, 3.1.3.2, 3.1.3.29, 3.4.21.53, 3.6.1.-, 3.6.1.15, 3.6.1.3, 3.6.1.5, 3.6.1.8, 3.6.2.1, 3.6.3.1, 3.6.3.10, 3.6.3.11, 3.6.3.12, 3.6.3.14, 3.6.3.15, 3.6.3.16, 3.6.3.17, 3.6.3.18, 3.6.3.19, 3.6.3.2, 3.6.3.20, 3.6.3.21, 3.6.3.22, 3.6.3.23, 3.6.3.24, 3.6.3.25, 3.6.3.26, 3.6.3.27, 3.6.3.28, 3.6.3.29, 3.6.3.3, 3.6.3.30, 3.6.3.31, 3.6.3.32, 3.6.3.33, 3.6.3.34, 3.6.3.35, 3.6.3.36, 3.6.3.37, 3.6.3.38, 3.6.3.39, 3.6.3.4, 3.6.3.40, 3.6.3.41, 3.6.3.42, 3.6.3.43, 3.6.3.44, 3.6.3.46, 3.6.3.47, 3.6.3.48, 3.6.3.49, 3.6.3.5, 3.6.3.50, 3.6.3.51, 3.6.3.52, 3.6.3.53, 3.6.3.54, 3.6.3.55, 3.6.3.6, 3.6.3.7, 3.6.3.8, 3.6.3.9, 3.6.4.1, 3.6.4.10, 3.6.4.11, 3.6.4.12, 3.6.4.13, 3.6.4.2, 3.6.4.3, 3.6.4.4, 3.6.4.5, 3.6.4.6, 3.6.4.7, 3.6.4.8, 3.6.4.9, 5.6.1.1, 5.6.1.7, 5.6.1.8, 7.1.2.1, 7.1.2.2, 7.6.2.1, 7.6.2.2
   H(+) + ADP + phosphate <=> ATP + H2O  (generic compartment 1)
   Genes: ruvA;MSMEG_2944;MSMEI_2870 or ruvB;MSMEG_2945;MSMEI_2871

One carbon pool by folate
1. mnxr153621, EC 6.3.3.2
   5-formyltetrahydrofolate + ATP <=> ADP + 5,10-methenyltetrahydrofolate + phosphate  (generic compartment 1)
   Genes: MSMEG_5472;MSMEI_5322

Amino Acid Metabolism
1. mnxr154530, EC 1.4.1.1, 1.4.1.8
   NADH + H(+) + pyruvate + NH4(+) <=> L-alanine + NAD(+) + H2O  (generic compartment 1)
   Genes: ald;MSMEG_2659;MSMEI_2596

phosphatidylinositol mannoside biosynthesis
1. mnxr169866, EC 2.4.1.346
   GDP + a 2,6-O-bis(alpha-D-mannopyranosyl)-1-phosphatidyl-1D-myo-inositol <=> GDP-alpha-D-mannose + a 1,2-diacyl-sn-glycero-3-phospho-[alpha-D-mannopyranosyl-(1<->6)-D-myo-inositol]  (generic compartment 1)
   Genes: pimB;MSMEG_4253;MSMEI_4154
2. mnxr169867, EC 2.4.1.346
   GDP + 2-O-(alpha-D-mannosyl)-6-O-(6-O-acyl-alpha-D-mannosyl)-1-phosphatidyl-1D-myo-inositol <=> GDP-alpha-D-mannose + a 1,2-diacyl-sn-glycero-3-phospho-[alpha-D-6-acyl-mannopyranosyl-(1<->6)-D-myo-inositol]  (generic compartment 1)
   Genes: pimB;MSMEG_4253;MSMEI_4154

factor 420 biosynthesis II (mycobacteria)
1. mnxr171496, EC 1.3.8.17
   FMN + oxidized coenzyme F420-0 + H(+) <=> FMNH2 + dehydro coenzyme F420-0  (generic compartment 1)
   Genes: fbiB;cofE;MSMEG_1829;MSMEI_1786

Pantothenate and CoA biosynthesis
1. mnxr173045, EC 1.1.1.383, 1.1.1.86
   (2S)-2-acetolactate + H(+) + NADPH <=> NADP(+) + (2R)-2,3-dihydroxy-3-methylbutanoate  (generic compartment 1)
   Genes: ilvC;MSMEG_2374;MSMEI_2314

Glycine and Serine Metabolism
1. mnxr188117, EC 2.1.2.1
   (6R)-5,10-methylene-5,6,7,8-tetrahydrofolate + glycine + H2O <=> (6S)-5,6,7,8-tetrahydrofolate + L-serine  (generic compartment 1)
   Genes: glyA;MSMEG_5249;MSMEI_5111

Methionine Metabolism
1. mnxr188373, EC 2.5.1.6
   (S)-S-adenosyl-L-methionine + diphosphate + phosphate <=> ATP + L-methionine + H2O  (generic compartment 1)
   Genes: metK;MSMEG_3055;MSMEI_2979
2. mnxr190611, EC 3.3.1.1
   S-adenosyl-L-homocysteine + H2O <=> adenosine + L-homocysteine  (generic compartment 1)
   Genes: ahcY;MSMEG_1843;MSMEI_1801

Folate Metabolism
1. mnxr188454, EC 1.5.1.15, 3.5.4.9
   (6S)-10-formyltetrahydrofolate + H(+) <=> 5,10-methenyltetrahydrofolate + H2O  (generic compartment 1)
   Genes: folD;MSMEG_1647;MSMEI_1607
2. mnxr188456, EC 1.5.1.15, 1.5.1.5
   (6R)-5,10-methylene-5,6,7,8-tetrahydrofolate + NADP(+) <=> 5,10-methenyltetrahydrofolate + NADPH  (generic compartment 1)
   Genes: folD;MSMEG_1647;MSMEI_1607

NAD Metabolism
1. mnxr188513, EC 2.7.7.1, 2.7.7.18
   deamido-NAD(+) + diphosphate <=> nicotinate beta-D-ribonucleotide + H(+) + ATP  (generic compartment 1)
   Genes: nadD;MSMEG_4581;MSMEI_4469

TCA cycle;CO2 fixation
1. mnxr188878, EC 6.2.1.5
   succinyl-CoA + ADP + phosphate <=> succinate + ATP + CoA  (generic compartment 1)
   Genes: sucC;MSMEG_5525;MSMEI_5373

Arabinogalactan biosynthesis
1. mnxr190024, EC 2.4.2.-, 2.4.2.45
   5-phospho-alpha-D-ribose 1-diphosphate + H(+) + trans,octa-cis-decaprenyl phosphate <=> trans,octa-cis-decaprenylphospho-beta-D-ribofuranose 5-phosphate + diphosphate  (generic compartment 1)
   Genes: MSMEG_6401;MSMEI_6233

Tryptophan metabolism
1. mnxr190494, EC 2.3.1.16, 2.3.1.38, 2.3.1.9
   acetoacetyl-CoA + CoA <=> 2 acetyl-CoA  (generic compartment 1)
   Genes: MSMEG_4920;MSMEI_4793

Nucleotides
1. mnxr190682, EC 3.6.1.17, 3.6.1.29, 3.6.1.55, 3.6.1.61
   P(1),P(4)-bis(5'-adenosyl) tetraphosphate + H2O <=> 2 H(+) + ATP + AMP  (generic compartment 1)
   Genes: mutT1;MSMEG_2390;MSMEI_2330

Cofactor and Prosthetic Group Biosynthesis, Pantothenate and CoA Biosynthesis
1. mnxr190696, EC 2.7.7.3
   3'-dephospho-CoA + diphosphate <=> H(+) + (R)-4'-phosphopantetheine + ATP  (generic compartment 1)
   Genes: coaD;MSMEG_2414;MSMEI_2353

Valine, leucine and isoleucine degradation;Valine, leucine and isoleucine biosynthesis
1. mnxr190730, EC 2.6.1.42
   (S)-3-methyl-2-oxopentanoate + L-glutamate <=> 2-oxoglutarate + L-isoleucine  (generic compartment 1)
   Genes: ilvE;MSMEG_4276;MSMEI_4176
2. mnxr96230, EC 2.6.1.42, 2.6.1.6
   L-valine + 2-oxoglutarate <=> 3-methyl-2-oxobutanoate + L-glutamate  (generic compartment 1)
   Genes: ilvE;MSMEG_4276;MSMEI_4176

ROS Detoxification
1. mnxr191196, EC 1.15.1.1
   2 superoxide + 2 H(+) <=> H2O2 + O2  (generic compartment 1)
   Genes: sodA;sodB;MSMEG_6427;MSMEI_6260
2. mnxr96455, EC 1.11.1.21, 1.11.1.6, 1.14.18.1
   2 H2O2 <=> O2 + 2 H2O  (generic compartment 1)
   Genes: katG1;MSMEG_6384;MSMEI_6216 or katG2;katH;MSMEG_3461;MSMEI_3380 or katG3;katG;MSMEG_3729;MSMEI_3640

Purine metabolism
1. mnxr192576, EC 6.3.2.6
   (2S)-2-[5-amino-1-(5-phospho-beta-D-ribosyl)imidazole-4-carboxamido]succinate + 2 H(+) + ADP + phosphate <=> L-aspartate + ATP + 5-amino-1-(5-phospho-D-ribosyl)imidazole-4-carboxylate  (generic compartment 1)
   Genes: purC;MSMEG_5841;MSMEI_5683

Methane metabolism
1. mnxr192593, EC 6.3.2.34
   GDP + oxidized coenzyme F420-2 + H(+) + phosphate <=> GTP + oxidized coenzyme F420-1 + L-glutamate  (generic compartment 1)
   Genes: fbiB;cofE;MSMEG_1829;MSMEI_1786
2. mnxr192591, EC 6.3.2.31
   GDP + oxidized coenzyme F420-1 + H(+) + phosphate <=> GTP + oxidized coenzyme F420-0 + L-glutamate  (generic compartment 1)
   Genes: fbiB;cofE;MSMEG_1829;MSMEI_1786

Valine, leucine and isoleucine degradation
1. mnxr192686, EC 2.6.1.1, 2.6.1.42, 2.6.1.57, 2.6.1.6, 2.6.1.67, 2.6.1.88
   L-leucine + 2-oxoglutarate <=> 4-methyl-2-oxopentanoate + L-glutamate  (generic compartment 1)
   Genes: ilvE;MSMEG_4276;MSMEI_4176

Inositol phosphate metabolism
1. mnxr195410, EC 5.5.1.4
   D-glucose 6-phosphate <=> 1D-myo-inositol 3-phosphate  (generic compartment 1)
   Genes: ino1;MSMEG_6904;MSMEI_6720

Amino acid metabolism: Proline and Arginine metabolism
1. mnxr95388, EC 2.6.1.11
   N-acetyl-L-glutamate 5-semialdehyde + L-glutamate <=> 2-oxoglutarate + N(2)-acetyl-L-ornithine  (generic compartment 1)
   Genes: argD;MSMEG_3773;MSMEI_3684

Alanine and Aspartate Metabolism
1. mnxr95693, EC 2.6.1.21, 5.1.1.1
   D-alanine <=> L-alanine  (generic compartment 1)
   Genes: alr;MSMEG_1575;MSMEI_1537

Porphyrin and chlorophyll metabolism
1. mnxr99561, EC 1.16.3.1
   4 H(+) + 4 Fe(2+) + O2 <=> 4 Fe(3+) + 2 H2O  (generic compartment 1)
   Genes: bfrB;ftn;MSMEG_6422;MSMEI_6254